Fatty acid oxidation in Escherichia coli O157 H7 str 1044
Subsystem of AGORA2 Escherichia coli O157 H7 str 1044, a genome-scale metabolic model of Escherichia coli O157 H7 str 1044, version 2.01. It holds 21 reactions and 21 genes.

reaction | equation | compartment | EC | gene rule | PMID
ACACT2r: acetyl-CoA C-acyltransferase (butanoyl-CoA) (r) | Acetyl-CoA + Butanoyl-CoA ⇌ 3-Oxohexanoyl-CoA + CoA | cytosol | 2.3.1.16 | (WP_000438736.1 or WP_000531969.1 or ECOA_RS0126165 or ECOA_RS23870) or (ECOA_RS23870 or ECOA_RS0126165 or WP_000656027.1 or ECOA_RS04805) | -
ACACT3r: acetyl-CoA C-acyltransferase (hexanoyl-CoA) (r) | Acetyl-CoA + Hexanoyl-CoA (n-C6:0CoA) ⇌ 3-Oxooctanoyl-CoA + CoA | cytosol | 2.3.1.16 | WP_000531969.1 or WP_000438736.1 or ECOA_RS23870 or ECOA_RS0126165 | -
ACACT4r: acetyl-CoA C-acyltransferase (octanoyl-CoA) (r) | Acetyl-CoA + Octanoyl-CoA (n-C8:0CoA) ⇌ 3-Oxodecanoyl-CoA + CoA | cytosol | 2.3.1.16 | WP_000438736.1 or WP_000531969.1 or ECOA_RS0126165 or ECOA_RS23870 | -
ACACT5r: acetyl-CoA C-acyltransferase (decanoyl-CoA) (r) | Acetyl-CoA + Decanoyl-CoA (n-C10:0CoA) ⇌ 3-Oxododecanoyl-CoA + CoA | cytosol | 2.3.1.16 | ECOA_RS0126165 or ECOA_RS23870 or WP_000531969.1 or WP_000438736.1 | -
ACACT6r: acetyl-CoA C-acyltransferase (dodecanoyl-CoA) (r) | Acetyl-CoA + Dodecanoyl-CoA (n-C12:0CoA) ⇌ 3-Oxotetradecanoyl-CoA + CoA | cytosol | 2.3.1.16 | ECOA_RS23870 or ECOA_RS0126165 or WP_000438736.1 or WP_000531969.1 | -
ACACT7r: acetyl-CoA C-acyltransferase (tetradecanoyl-CoA) (r) | Acetyl-CoA + Tetradecanoyl-CoA (n-C14:0CoA) ⇌ 3-oxopalmitoyl-CoA(4-) + CoA | cytosol | 2.3.1.16 | ECOA_RS0126165 or ECOA_RS23870 or WP_000438736.1 or WP_000531969.1 | -
ACAH: O-Acylcarnitine acylhydrolase | H2O + O-Acylcarnitine ⇌ R total + L-Carnitine + H+ | cytosol | - | ECOA_RS09530 or WP_000815433.1 | -
CRNCBCT: crotonobetainyl-CoA: carnitine CoA transferase | L-Carnitine + crotonobetainyl-CoA ⇌ L-Carnitinyl-CoA + crotonobetaine | cytosol | 2.8.3.21 | ECOA_RS18960 | -
BBTCOAOX: Butyrobetainyl-CoA conversion to crotonobetainyl-CoA | gamma-butyrobetainyl-CoA + NAD+ ⇌ crotonobetainyl-CoA + H+ + NADH | cytosol | - | - | -
CE4843HYDc: Acylcoa Hydrolase, Cis, Cis-11, 14-Eicosadienoyl Coenzyme A | cis,cis-11,14-eicosadienoyl-CoA + H2O → CoA + Cis,Cis-11,14-Eicosadienoic Acid + H+ | cytosol | - | ECOA_RS09095 or ECOA_RS14960 | -
DCOAH: (13Z,16Z)-Docosadi-13,16-enoyl-CoA hydrolase | (13Z,16Z)-Docosadi-13,16-enoyl-CoA + H2O ⇌ CoA + 13,16-Docosadienoic acid + 2 H+ | cytosol | - | ECOA_RS14960 or ECOA_RS09095 | -
FA80ACPHi: fatty-acyl-ACP hydrolase | H2O + Octanoyl-ACP (n-C8:0ACP) → acyl carrier protein + H+ + octanoate (n-C8:0) | cytosol | 3.1.2.21 | ECOA_RS09095 or ECOA_RS14960 | -
ACOATA: Acetyl Coenzyme A Acp Transacylase | acyl carrier protein + Acetyl-CoA ⇌ Acetyl-ACP + CoA | cytosol | 2.3.1.38 | unknown gene and (ECOA_RS06695 or ECOA_RS17325) | -
FAACPH: fatty-acyl-ACP hydrolase | Decanoyl-ACP (n-C10:0ACP) + H2O ⇌ acyl carrier protein + caprate + H+ | cytosol | - | ECOA_RS09095 or ECOA_RS14960 | -
MCOATA: Malonyl Coenzyme A-Acp Transacylase | acyl carrier protein + Malonyl-CoA ⇌ CoA + Malonyl-[acyl-carrier protein] | cytosol | 2.3.1.85 | ECOA_RS17320 or ECOA_RS29535 | -
HACLCOAOR: (3S)-3-Hydroxyacyl-CoA:NAD+ oxidoreductase | (S)-3-Hydroxyacyl-CoA + NAD+ ⇌ 3-Oxoacyl-CoA + H+ + NADH | cytosol | - | ECOA_RS0126160 or ECOA_RS23875 | -
HMR_0366: Palmitoyl Coenzyme A Hydrolase | clupanodonyl CoA + H2O → clupanodonic acid + CoA + H+ | cytosol | 3.1.2.2 | ECOA_RS14960 or ECOA_RS09095 | -
HMR_0382: Palmitoyl Coenzyme A Hydrolase | 11Z,14Z,17Z-Eicosatrienoyl Coenzyme A + H2O → 11,14,17-Eicosatrienoic acid + CoA + H+ | cytosol | 3.1.2.2 | ECOA_RS09095 or ECOA_RS14960 | -
HMR_0414: Palmitoyl Coenzyme A Hydrolase | adrenyl coenzyme A + H2O → adrenic acid + CoA + H+ | cytosol | 3.1.2.2 | ECOA_RS14960 or ECOA_RS09095 | -
PCOAAT: Palmitoyl-CoA:retinol O-acyltransferase | O2 + Palmitoyl-CoA (n-C16:0CoA) + All-trans-Retinol → Retinyl Palmitate + CoA + H2O | cytosol | - | WP_000086716.1 or ECOA_RS14285 or WP_000582946.1 | -
r0641: (5-Glutamyl)-Peptide:Amino-Acid 5-Glutamyltransferase Arachidonic Acid Metabolism | H2O + leukotriene C4(2-) ⇌ L-glutamate + Leukotriene D4 | cytosol | 3.4.19.14 | WP_000568414.1 | -